KBase model GCF_002214645.1: Transport, extracellular
Organism: Diaphorobacter nitroreducens
4 reactions and 4 genes.
The model file names no subsystems; reactions are grouped by the subsystem or pathway that their identifiers have in BiGG, VMH, KEGG or MetaCyc, so a group may be only a fragment of its pathway.

- L-Proline [extracellular space] + Na+ [extracellular space] <-> L-Proline [cytosol] + Na+ [cytosol]. Na+/Proline-L symporter, encoded by putP [BA022_RS15680].
- H+ [extracellular space] + L-Lactate [extracellular space] <-> H+ [cytosol] + L-Lactate [cytosol]. L-lactate reversible transport via proton symport, encoded by BA022_RS15660.
- Phosphate [extracellular space] + 3 Na+ [extracellular space] <-> Phosphate [cytosol] + 3 Na+ [cytosol]. phosphate transport in/out via three Na+ symporter (EC 2.A.58.-.-), encoded by BA022_RS00040 and BA022_RS05785.
- Ca2+ [extracellular space] + H+ [cytosol] -> Ca2+ [cytosol] + H+ [extracellular space]. calcium transport in/out via proton antiporter (EC 2.A.19.-.-), no gene assigned.

Genes: putP, BA022_RS15660, BA022_RS00040, BA022_RS05785